Others in Pseudomonas monteilii QM
Subsystem of AGORA2 Pseudomonas monteilii QM, a genome-scale metabolic model of Pseudomonas monteilii QM, version 2.01. It holds 4 reactions and 12 genes.
Reactions are grouped by the subsystem they have in other AGORA2 strains.

1. Malonate decarboxylase (MALDC), EC 4.1.1.89
   Malonate + H+ => Acetate + CO2  (cytoplasm)
   Genes: g.24403.CDS.3836 and g.24403.CDS.3089 and g.24403.CDS.3204 and g.24403.CDS.3998 and g.24403.CDS.3951 and g.24403.CDS.3338 and g.24403.CDS.3595

2. NADPH protein-disulfide oxidoreductase (PRODTHLOX)
   NADP+ + Protein dithiol <=> H+ + NADPH + Protein disulfide  (cytoplasm)
   Genes: g.24403.CDS.4898 or g.24403.CDS.912

3. Tricarballylate oxidase (TCBO)
   Ubiquinone-8 + Tricarballylate => cis-Aconitate + Ubiquinol-8  (cytoplasm)
   Genes: g.24403.CDS.3400 and g.24403.CDS.3309

4. Peptide-methionine thioredoxin-disulfide S-oxidoreductase (TRDOXOX)
   H2O + Peptide-L-methionine + Oxidized thioredoxin <=> Peptide-L-methionine (R)-S-oxide + Reduced thioredoxin  (cytoplasm)
   Genes: g.24403.CDS.4021